Metabolism of xenobiotics by cytochrome P450 in Legionella pneumophila
Subsystem of 446.995 (emmamglass/PATHGENN), a genome-scale metabolic model of Legionella pneumophila. It holds 20 reactions and 9 genes.
The model file names no subsystems; reactions are grouped by the subsystem or pathway that their identifiers have in BiGG, VMH, KEGG or MetaCyc, so a group may be only a fragment of its pathway.
The model names genes by KEGG entries, such as calh:IJ00_09070. These are probably homologs, not this organism's own genes.

1. glutathione-S-transferase (rxn16246_c), EC 2.5.1.18
   2,3-Epoxyaflatoxin B1 + GSH ⇌ Aflatoxin B1exo-8,9-epoxide-GSH  (cytosol)
   Genes: calh:IJ00_09070 or sjp:SJA_C1-19860 or hsi:BOX17_13615 or lpo:LPO_1978

2. 1,1-Dichloroethylene-Epoxide:Glutathione S-(Chloroepoxyethyl)Transferase [2-(S-Glutathionyl)Acetyl-Chloride-Forming] (rxn04895_c), EC 2.5.1.18
   2,2-Dichlorooxirane + GSH ⇌ 2-(S-Glutathionyl)acetyl chloride + H+ + Cl-  (cytosol)
   Genes: calh:IJ00_09070 or sjp:SJA_C1-19860 or hsi:BOX17_13615 or lpo:LPO_1978

3. Trichloroethene:Glutathione S-(1,2-Dichlorovinyl)Transferase (rxn04903_c), EC 2.5.1.18
   TCE + GSH ⇌ DCVG + H+ + Cl-  (cytosol)
   Genes: calh:IJ00_09070 or sjp:SJA_C1-19860 or hsi:BOX17_13615 or lpo:LPO_1978

4. 2-(S-Glutathionyl)Acetyl-Chloride:Glutathione 2-(S-Glutathionyl)Acetyltransferase (rxn07181_c), EC 2.5.1.18
   GSH + 2-(S-Glutathionyl)acetyl chloride ⇌ 2-(S-Glutathionyl)acetyl glutathione + H+ + Cl-  (cytosol)
   Genes: calh:IJ00_09070 or sjp:SJA_C1-19860 or hsi:BOX17_13615 or lpo:LPO_1978

5. Chloroacetyl-Chloride:Glutathione S-Chloroacetyltransferase (rxn04896_c), EC 2.5.1.18
   Chloroacetyl chloride + GSH ⇌ S-(2-Chloroacetyl)glutathione + H+ + Cl-  (cytosol)
   Genes: calh:IJ00_09070 or sjp:SJA_C1-19860 or hsi:BOX17_13615 or lpo:LPO_1978

6. 1-Nitro-5-Hydroxy-6-Glutathionyl-5,6-Dihydronaphthalene Glutathione-Lyase (Epoxide-Forming) (rxn04832_c), EC 2.5.1.18
   1-Nitronaphthalene-5,6-oxide + GSH ⇌ 1-Nitro-5-hydroxy-6-glutathionyl-5,6-dihydronaphthalene  (cytosol)
   Genes: calh:IJ00_09070 or sjp:SJA_C1-19860 or hsi:BOX17_13615 or lpo:LPO_1978

7. 1-Nitro-7-Hydroxy-8-Glutathionyl-7,8-Dihydronaphthalene Glutathione-Lyase (Epoxide-Forming) (rxn04830_c), EC 2.5.1.18
   1-Nitronaphthalene-7,8-oxide + GSH ⇌ 1-Nitro-7-hydroxy-8-glutathionyl-7,8-dihydronaphthalene  (cytosol)
   Genes: calh:IJ00_09070 or sjp:SJA_C1-19860 or hsi:BOX17_13615 or lpo:LPO_1978

8. 2,3-Dihydro-2-S-Glutathionyl-3-Hydroxy Bromobenzene Glutathione-Lyase (Epoxide-Forming) (rxn04873_c), EC 2.5.1.18
   Bromobenzene-2,3-oxide + GSH ⇌ 2,3-Dihydro-2-S-glutathionyl-3-hydroxy bromobenzene  (cytosol)
   Genes: calh:IJ00_09070 or sjp:SJA_C1-19860 or hsi:BOX17_13615 or lpo:LPO_1978

9. 7,8-dihydro-7-hydroxy-8-S-glutathionyl-benzo[a]pyrene hydrolase (rxn15652_c), EC 2.5.1.18
   Benzo[a]pyrene-cis-7,8-dihydrodiol + GSH ⇌ 7,8-Dihydro-7-hydroxy-8-S-glutathionyl-benzo[a]pyrene + H2O  (cytosol)
   Genes: calh:IJ00_09070 or sjp:SJA_C1-19860 or hsi:BOX17_13615 or lpo:LPO_1978

10. (1S)-Hydroxy-(2S)-Glutathionyl-1,2-Dihydronaphthalene Glutathione-Lyase (Epoxide-Forming) (rxn04811_c), EC 2.5.1.18
   (1S,2R)-Naphthalene epoxide + GSH ⇌ (1S)-Hydroxy-(2S)-glutathionyl-1,2-dihydronaphthalene  (cytosol)
   Genes: calh:IJ00_09070 or sjp:SJA_C1-19860 or hsi:BOX17_13615 or lpo:LPO_1978

11. S-(2,2-Dichloro-1-Hydroxy)Ethyl-Glutathione 2,2-Dichloroacetaldehyde-Lyase (Glutathione-Forming) (rxn04894_c), EC 2.5.1.18
   2,2-Dichloroacetaldehyde + GSH ⇌ S-(2,2-Dichloro-1-hydroxy)ethyl glutathione  (cytosol)
   Genes: calh:IJ00_09070 or sjp:SJA_C1-19860 or hsi:BOX17_13615 or lpo:LPO_1978

12. 4,5-Dihydro-4-Hydroxy-5-S-Glutathionyl-Benzo[A]Pyrene Glutathione-Lyase (Epoxide-Forming) (rxn04886_c), EC 2.5.1.18
   Benzo[a]pyrene-4,5-oxide + GSH ⇌ 4,5-Dihydro-4-hydroxy-5-S-glutathionyl-benzo[a]pyrene  (cytosol)
   Genes: calh:IJ00_09070 or sjp:SJA_C1-19860 or hsi:BOX17_13615 or lpo:LPO_1978

13. 2-Bromoacetaldehyde:Glutathione S-(Formylmethyl)Transferase (rxn31883_c), EC 2.5.1.18
   2-Bromoacetaldehyde + GSH ⇌ HBr + S-(Formylmethyl)glutathione + H+  (cytosol)
   Genes: calh:IJ00_09070 or sjp:SJA_C1-19860 or hsi:BOX17_13615 or lpo:LPO_1978

14. 1,2-Dibromoethane:Glutathione Ethylenetransferase (rxn32152_c), EC 2.5.1.18
   1,2-Dibromoethane + GSH ⇌ Glutathione episulfonium ion + H+ + 2 HBr  (cytosol)
   Genes: calh:IJ00_09070 or sjp:SJA_C1-19860 or hsi:BOX17_13615 or lpo:LPO_1978

15. (1R)-Glutathionyl-(2R)-Hydroxy-1,2-Dihydronaphthalene Glutathione-Lyase (Epoxide-Forming) (rxn04810_c), EC 2.5.1.18
   GSH + (1S,2R)-Naphthalene epoxide ⇌ (1R)-Glutathionyl-(2R)-hydroxy-1,2-dihydronaphthalene  (cytosol)
   Genes: calh:IJ00_09070 or sjp:SJA_C1-19860 or hsi:BOX17_13615 or lpo:LPO_1978

16. 3,4-Dihydro-3-Hydroxy-4-S-Glutathionyl Bromobenzene Glutathione-Lyase (Epoxide-Forming) (rxn04872_c), EC 2.5.1.18
   Bromobenzene-3,4-oxide + GSH ⇌ 3,4-Dihydro-3-hydroxy-4-S-glutathionyl bromobenzene  (cytosol)
   Genes: calh:IJ00_09070 or sjp:SJA_C1-19860 or hsi:BOX17_13615 or lpo:LPO_1978

17. 1-Nitro-5-Glutathionyl-6-Hydroxy-5,6-Dihydronaphthalene Glutathione-Lyase (Epoxide-Forming) (rxn04833_c), EC 2.5.1.18
   GSH + 1-Nitronaphthalene-5,6-oxide ⇌ 1-Nitro-5-glutathionyl-6-hydroxy-5,6-dihydronaphthalene  (cytosol)
   Genes: calh:IJ00_09070 or sjp:SJA_C1-19860 or hsi:BOX17_13615 or lpo:LPO_1978

18. (1R)-Hydroxy-(2R)-Glutathionyl-1,2-Dihydronaphthalene Glutathione-Lyase (Epoxide-Forming) (rxn04809_c), EC 2.5.1.18
   (1R,2S)-Naphthalene epoxide + GSH ⇌ (1R)-Hydroxy-(2R)-glutathionyl-1,2-dihydronaphthalene  (cytosol)
   Genes: calh:IJ00_09070 or sjp:SJA_C1-19860 or hsi:BOX17_13615 or lpo:LPO_1978

19. 1-Nitro-7-Glutathionyl-8-Hydroxy-7,8-Dihydronaphthalene Glutathione-Lyase (Epoxide-Forming) (rxn04831_c), EC 2.5.1.18
   GSH + 1-Nitronaphthalene-7,8-oxide ⇌ 1-Nitro-7-glutathionyl-8-hydroxy-7,8-dihydronaphthalene  (cytosol)
   Genes: calh:IJ00_09070 or sjp:SJA_C1-19860 or hsi:BOX17_13615 or lpo:LPO_1978

20. Trichloroethanol:NAD+ oxidoreductase (rxn32682_c), EC 1.1.1.1
   Chloral hydrate + NADH + H+ ⇌ Trichloroethanol + H2O + NAD  (cytosol)
   Genes: lpn:lpg2492 or reh:H16_B1699 or hya:HY04AAS1_1631 or ret:RHE_CH02884 or rpc:RPC_2107

Genes: calh:IJ00_09070, sjp:SJA_C1-19860, hsi:BOX17_13615, lpo:LPO_1978, lpn:lpg2492, reh:H16_B1699, hya:HY04AAS1_1631, ret:RHE_CH02884, rpc:RPC_2107